Exchange/demand reaction in Escherichia coli O111 H8 str CVM9634
Subsystem of AGORA2 Escherichia coli O111 H8 str CVM9634, a genome-scale metabolic model of Escherichia coli O111 H8 str CVM9634, version 2.01. It holds 573 reactions and 107 genes.

1. Demand for ATP, Cytosolic (DM_atp_c_)
   ATP + H2O => ADP + H+ + phosphate  (cytosol)
   MetaNetX MNXR892

2. DNA replication (dreplication)
   => DNA replication  (cytosol)
   Genes: BC62_RS23220 and BC62_RS00095 and unknown genes and (BC62_RS18945 or BC62_RS02490) and BC62_RS06375 and BC62_RS17155 and BC62_RS04585 and BC62_RS23230 and BC62_RS08245 and unknown gene and BC62_RS24345 and BC62_RS29115 and BC62_RS23215 and BC62_RS17720 and BC62_RS04535 and unknown gene and BC62_RS03660 and (BC62_RS08035 or BC62_RS34685 or BC62_RS12575 or BC62_RS05970 or BC62_RS34755 or BC62_RS28810) and unknown genes

3. Protein biosynthesis (pbiosynthesis)
   => Protein biosynthesis  (cytosol)
   Genes: BC62_RS19665 and BC62_RS22385 and BC62_RS19795 and BC62_RS30450 and BC62_RS19750 and BC62_RS19780 and unknown gene and BC62_RS23580 and unknown gene and BC62_RS15725 and BC62_RS01660 and BC62_RS27835 and BC62_RS19775 and BC62_RS23905 and BC62_RS19875 and BC62_RS22395 and BC62_RS19760 and BC62_RS01665 and BC62_RS19720 and BC62_RS00075 and BC62_RS07485 and BC62_RS13870 and (BC62_RS17150 or BC62_RS10320 or BC62_RS21340) and BC62_RS19800 and BC62_RS09810 and BC62_RS06645 and BC62_RS19785 and BC62_RS20090 and BC62_RS30650 and BC62_RS19710 and BC62_RS25520 and BC62_RS01680 and BC62_RS01690 and unknown gene and BC62_RS21850 and BC62_RS19870 and BC62_RS19745 and BC62_RS10895 and BC62_RS28355 and BC62_RS18950 and BC62_RS19755 and BC62_RS19765 and BC62_RS27645 and BC62_RS19820 and BC62_RS28370 and (BC62_RS10315 or BC62_RS19725) and BC62_RS19735 and BC62_RS19825 and BC62_RS17655 and BC62_RS11485 and BC62_RS19815 and BC62_RS19700 and BC62_RS23575 and BC62_RS23210 and BC62_RS19790 and BC62_RS23915 and BC62_RS19715 and BC62_RS30455 and BC62_RS01675 and BC62_RS12145 and BC62_RS22380 and BC62_RS05455 and BC62_RS19810 and BC62_RS30645 and BC62_RS19770 and BC62_RS01205 and unknown gene and BC62_RS03650 and BC62_RS19805 and BC62_RS19835 and BC62_RS00170 and BC62_RS25050 and BC62_RS01190 and BC62_RS19830 and BC62_RS12150 and BC62_RS19740 and BC62_RS23910

4. RNA transcription (rtranscription)
   => RNA transcription  (cytosol)
   Genes: BC62_RS10875 and unknown gene and BC62_RS18115 and unknown gene and BC62_RS23205 and BC62_RS28365 and BC62_RS18995 and BC62_RS19705 and BC62_RS18940 and BC62_RS23895 and BC62_RS23900 and unknown gene and BC62_RS14810

Boundary reactions, cytosol, leaves the system: 4-Hydroxy-benzyl alcohol; 5-deoxyribose; 5-Methylthio-D-ribose; S-Adenosyl-4-methylthio-2-oxobutanoate; glycolaldehyde; Hydroquinone; Sodium; Biotin; 5-Deoxyadenosine; glycine betaine; KDO(2)-lipid IV(A) with laurate; [ThiS protein].

Boundary reactions, cytosol, both ways: 4,5-dihydroxy-2,3-pentanedione; Produced biomass; Peptidoglycan polymer (n-1 subunits); 5,6-Dimethylbenzimidazole; Sulfur; Thiocarboxy-[ThiS protein].

Boundary reactions, extracellular space, both ways: 1,5-Diaminopentane; 1-hydroxy S-ibuprofen; 1-hydroxy S-ibuprofen-glucuronide; 1-OH-midazolam-glucuronide; 1-OH-midazolam; 2-Dehydro-3-deoxy-D-gluconate; 2-Demethylmenaquinone 8; 2-hydroxy-atorvastatin-acid / ortho-hydroxy-atorvastatin acid; 2-hydroxy-atorvastatin-acyl-glucuronide; 2-hydroxy-atorvastatin-lactone / ortho-hydroxy-atorvastatin lactone; 2-hydroxy-atorvastatin-lactone-glucuronide; 2-hydroxy-S-ibuprofen; 2-hydroxy S-ibuprofen-glucuronide; 2-Oxobutanoate; 2-Hydroxycarbamazepine; 2-Hydroxy Carbamazepine Glucuronide; 2-Hydroxymetronidazole; 2-Hydroxymetronidazole Glucuronide; (3,4-dihydroxyphenyl)acetate; L-dopa; 3-hydroxy S-ibuprofen; 3-hydroxy S-ibuprofen-glucuronide; 3-Hydroxyphenylacetate; 3-methoxy-acetaminophen; 3-Hydroxycarbamazepine; 3-Hydroxy Carbamazepine Glucuronide; 3-Hydroxydesloratadine; 3-Hydroxydesloratadine Glucuronide; 3-Hydroxy N-Desethylamiodarone (3-Hydroxy_MDEA) (M8); 3-Hydroxy N-Desethylamiodarone Glucuronide (3-Hydroxy_MDEA_Glc) (M15); 3-Hydroxymorphinan; 3-Hydroxymorphinan O-Glucuronide; 4-Aminobutanoate; 4-Aminobenzoate; 4-Dehydroxytempol; 4-Dehydroxytempol 1-O-Glucuronide; 4-OH-midazolam-glucuronide; 4-Hydroxydiclofenac; 4-Hydroxydiclofenac Glucuronide; 4-Hydroxybenzyl Ketoprofen; 4-Hydroxybenzyl Ketoprofen Glucuronide; 4-Hydroxy Levamisole (M1); 4-Hydroxy Levamisole Glucuronide; 4-Hydroxymethamphetamine; 4-Hydroxymethamphetamine Glucuronide; 4-Hydroxypropanolol; 4-Hydroxypropranolol Glucuronide; 4-Hydroxytriazolam; 4-Hydroxy Triazolam Glucuronide; 4-Hydroxyvoriconazole; 4-Hydroxyvoriconazole Glucuronide; 4-OH-midazolam; 5-Fluorouracil; 5-Methyltetrahydrofolate; 5-Hydroxy-Sulfapyridine; 5-Hydroxy-Sulfapyridine-O-Glucuronide; 5-hydroxy-fluvastatin; 5-hydroxy-fluvastatin-glucuronide; 6-beta-OH-gliclazide; 6-beta-OH-gliclazide-glucuronide; 6-hydroxy-fluvastatin; 6-hydroxy-fluvastatin-glucuronide; 7-Aminoclonazepam; 7-beta-OH-gliclazide; 7-beta-OH-gliclazide-glucuronide; 7-Dehydrochenodeoxycholate; 3alpha,12alpha-Dihydroxy-7-oxo-5beta-cholanate; 7-hydroxy-Efavirenz; 7-hydroxy-Efavirenz Glucuronide; 8,14-Dihydroxyefavirenz; 8,14-Dihydroxyefavirenz Glucuronide; 8-hydroxy-Efavirenz; 8-hydroxy-Efavirenz Glucuronide; chenodeoxycholate; L-cysteate(1-); N-Hydroxylated Phenacetin; N-Hydroxylated Phenacetin Glucuronide; R-6-Hydroxywarfarin; R-6-Hydroxywarfarin Glucuronate; R-7-Hydroxywarfarin; R-7-Hydroxy Warfarin Glucuronate; R-8-Hydroxywarfarin; R-8-Hydroxywarfarin Glucuronate; S-4-Hydroxywarfarin; S-4-Hydroxywarfarin Glucuronate; S-6-Hydroxywarfarin; S-6-Hydroxywarfarin Glucuronate; Acetate; Acetyl 4-Aminobenzoylglycine; Acetyl 4-Aminobenzoylglycine Glucuronide; Acetaldehyde; N-acetyl-D-glucosamine; acetaminophen/ paracetamol; Acetaminophen Glucuronide; Acetaminophen glucuronide; Adenosine; Adenosylcobalamin; 2-Oxoglutarate; D-alanine; L-alanine; L-alanyl-L-aspartate; L-alanyl-L-glutamine; L-alanyl-L-glutamate; L-alanylglycine; L-alanyl-L-histidine; L-alanyl-L-leucine; L-alanyl-L-threonine; Allantoin; 4-Hydroxyalprazolam; 4-Hydroxyalprazolam Glucuronide; Alpha-Hydroxyalprazolam; Alpha-Hydroxyalprazolam Glucuronide; Desmethylalfentanil (AM14); Desmethylalfentanil Glucuronide (AM14 Glucuronide); AM1c (cyclosporine); AM1c-glucuronide (cyclosporine); N-(4-Hydroxyphenyl)Propanamide (AM5); N-(4-Hydroxyphenyl)Propanamide Glucuronide (AM5 Glucuronide); Desmethylnoralfentanil (AM6); Desmethylnoralfentanil Glucuronide (AM6 Glucuronide); Amiodarone; Carboxylamiodarone (M12); Carboxylamiodarone Glucuronide (M19); Amiodarone Glucuronide (M16); 4-Aminobenzoylglycine; 4-Aminobenzoylglycine Glucuronide; Oxidation Product Of M3 M6; Amantadine M6 Glucuronide; 7-Amino Nitrozepam; L-arabinose; Arbutin; L-arginine; L-asparagine; arsenite; arsenate; L-aspartate; atorvastatin-acid; atorvastatin-acyl-glucuronide / G2; atorvastatin-ether-glucuronide -G1; atorvastatin-lactone; atorvastatin-lactone-ether-glucuronide / G3; (Bis-(P-Hydroxyphenyl)-Pyridyl-2-Methane; Bis-(P-Hydroxy-Phenyl)-Pyridyl-2-Methane Glucuronide; BILR 355; BILR M10; BILR M12; BILR M14; BILR M15; BILR M16; BILR M7.

Boundary reactions, extracellular space, both ways: Bosentan; Bosentan Glucuronide; Biotin; butanesulfonate; benzoate; Benzoic Acid Glucuronide; Benzamide; calcium(2+); S-carboxy ibuprofen; S-carboxy ibuprofen glucuronide; Cob(I)alamin; Cob(II)alamin; Carbamazepine; Carbamazepine Glucuronide; Cadmium; CD6168; CD6168 Glucuronide; cellobiose; L-cysteinylglycine; Chloramphenicol; Chloramphenicol 3-Glucuronide; Choline; Cholate; Citrate; Chloride; Celecoxib; Carboxycelecoxib; Carboxycelecoxib Glucuronide; Celecoxib Glucuronide; Clopidogrel Carboxylic Acid; Clopidogrel Acyl-Beta-D-Glucuronide; Carbon dioxide; Co2+; L-Carnitine; cerivastatin-M1; cerivastatin-M23; cytosine; crotonobetaine; Cu2+; cerivastatin-M1-glucuronide; cerivastatin-M23-glucuronide; Cyanate; Cytidine; Clonazepam; Deaminated Amiodarone (M5); Deaminated Amiodarone Glucuronide (M14); 2-deoxyadenosine; Diclofenac; Diclofenac Acyl Glucuronide; Deoxycytidine; Di-N-Desethylamiodarone (DDEA); Di-N-Desethylamiodarone Glucuronide Conjugate (DDEA_Glc); Desmethylastemizole; Desmethylastemozole Glucuronide; Gemcitabine; 2,2-Difluorodeoxyuridine; Deoxyguanosine; 5,6-Dihydro-5-fluorouracil; 2,3-dihydroxicinnamic acid; 3-(2,3-Dihydroxyphenyl)propanoate; Digoxin; Digoxin 16-Glucuronide; Deoxyinosine; Deleobuvir; Deleobuvir Glucuronide; Dimethylamine; Dimethyl sulfide; Dimethyl sulfoxide; 5-O-Desmethyl Donepezil; 6-O-Desmethyldonepezil; Donepezil Metabolite M11; Donepezil Metabolite M12; Donepezil Metabolite M13; Donepezil Metabolite M14; Donepezil Metabolite M9; Etravarine Dihydroxylated (M4, M5, M6); Etravarine Dihydroxylated Glucuronide; Dihydroxyvoriconazole; Dihydroxyvoriconazole Glucuronide; Dopamine; 2-deoxy-D-ribose; Deoxyuridine; Dextrorphan; Dextrorphan O-Glucuronide; Efavirenz; Efavirenz Glucuronide; Eltrombopag; Eltrombopag Glucuronide (M2); Eltrombopag M3 (Glucuronide Conjugate); Eltrombopag M4 (Glucuronide Conjugate); Estradiol c; 17beta-estradiol 3-glucosiduronic acid; Estriol c; 16-Glucuronide-estriol; Estrone cytosol; estrone 3-glucosiduronic acid; Ethanolamine; ethanesulfonate; Ethanol; Ezetimibe; Ezetimibe Glucuronide; formaldehyde; 5-Fluorocytosine; Fe2+; Fe3+; Ferrichrome; Folate; Formate; D-Fructose; D-Fructuronate; L-Fucose 1-phosphate; Fumarate; fluvastatin; fluvstatin-glucuronide; des-isopropyl-dihydro-fluvastatin-tetranor; des-isopropyl-dihydro-fluvastatin-tetranor-glucuronide; D-Glucose 6-phosphate; D-Galactose; D-Galactarate; D-Galactonate; galactitol; D-Galacturonate; D-Glucosamine; gamma-butyrobetaine; glucuronide-conjugate of 3-methoxy-acetaminophen; D-glucose; D-gluconate; D-glucarate(2-); D-glucuronate; L-glutamine; Galantamine; Galantamine Glucuronide; L-glutamate; Glycine; Glycyl-L-asparagine; Glycyl-L-aspartate; glycine betaine; Glycerol; Glycerol 3-phosphate; glycolate; Gly-Cys; Glycyl-L-glutamine; Glycyl-L-glutamate; Glycylleucine; Glycyl-L-methionine; Glycylphenylalanine; Glycylproline; Glycyl-L-tyrosine; Gemfibrozil; Gemfibrozil 1-O-Beta-Glucuronide.

Boundary reactions, extracellular space, both ways: Gemfibrozil M1 (4-Ring Hydroxylated Metabolite); Gemfibrozil M2 (Benzyl Alcohol Metabolite); Gemfibrozil M3 (Benzoic Acid Metabolite); M3 Glucuronide; M2 Glucuronide; M1 Glucuronide; Guanosine; glucuronide-thiomethyl-acetaminophen conjugate; proton; Hydrogen; Water; Hexadecanoate (n-C16:0); hexanesulfonate; Hg2+; L-histidine; Hesperetin; Hesperetin 3,7-Diglucuronide; Hesperetin 3-O-Glucuronide (Aglycone Of Hesperidin); Hesperetin 3-O-Sulfate; Hesperetin 3-O-Glucuronide 7-Sulfate; Hesperetin 7-O-Glucuronide (Aglycone Of Hesperidin); Hesperetin 7-O-Sulfate; Hesperetin 7-O-Glucuronide 3-Sulfate; Hypoxanthine; ibuprofen-S; ibuprofen acyl glucuronide; L-Idonate; L-isoleucine; Indomethacin; Indomethacin Glucuronide; indole-3-acetate; Indole; Inosine; Indinavir; Indanyl Glucuronide M1; Isethionic acid; Isosorbide 5-Mononitrate; Isosorbide 5-Mononitrate 2-Beta-D-Glucuronide; potassium; Ketoprofen (2-(3-Benzoylphenyl)Propionic Acid); Ketoprofen Glucuronide; D-lactate; L-lactate; Lactulose; Lactose; L-leucine; Losartan-E3174/ losartan-M6; Losartan; Losartan-N1-glucuronide; Losartan-M4 (glucuronide derivative); Losartan-N2-glucuronide / Losartan-M7; L-lysine; L-malate; Maltose; Maltohexaose; maltotriose; D-Mannose; D-Mannose 6-phosphate; mannotriose (beta-1,4); Midazolam; Midazolam Glucuronide; Midazolam-Glucuronide; Melibiose; methanol; D-Methionine; L-methionine; L-methionyl-L-alanine; L-methionine-R-sulfoxide; L-Methionine Sulfoxide; magnesium; Misonidazole; Misonidazole Glucuronide; Mn2+; D-Mannitol; 3-(n-Morpholino)Propanesulfonic Acid; Menaquinone 7; Menaquinone 8; Morphine; Morphine 3-Glucuronide; Morphine 6-Glucuronide; methanesulfonate; Metronidazole; Metronidazole Beta-D-Glucuronide; Sodium; Nicotinate; Nicotinamide; Nitrosochloramphenicol; Ammonium; NMN; Nitrite; Nitrate; Nisoldipine (M5); Nisoldipine (M5) Glucuronide; Norverapamil; Norverapamil Glucuronide; Nitrazepam, Benzalin, Neozepam; O2; octadecanoate (n-C18:0); O-Desmethylepigalantamine; O-Desmethylepigalantamine Glucuronide; O-Desmethylgalantamine; O-Desmethylgalantamine Glucuronide; Etravarine Monohydroxylated (M1, M2, M3); Etravarine Monohydroxylated Glucuronide (M7); P-Hydroxyphenobarbital; Phenobarbital O-Glucuronide; Ornithine; phenylacetate; Lead; p-Cresol; L-phenylalanine; Protoheme; p-hydroxyphenylpropionic acid; 3-(3-Hydroxyphenyl)Propionate Glucuronide; Phenacetin Glucuronide; hydrogenphosphate; Pimelate; (R)-Pantothenate; Propionate; Diphosphate; Phenylpropanoate; L-proline; Probenecid; Probenecid Acyl Beta-D-Glucuronide; Prontosil; Prontosil Glucuronide; Propranolol; Propranolol Glucuronide; Paroxetine Mi; Paroxetine Mii; Paroxetine Mii Glucuronide; Paroxetine Mi Glucuronide; Putrescine; pitavastatin; pitavastatin-glucuronide; pravastatin; pravastatin glucuronide; Pyridoxamine; Pyridoxal; Pyridoxine; Ubiquinone-8; R406; Lactam N-Glucuronide Of R406; R529; Glucuronide R529; R788 (Fostamatinib); Regorafenib; regorafenib-N-ß-glucuronide; Repaglinide; Repaglinide Acyl-Beta-D-Glucuronide.

Boundary reactions, extracellular space, both ways: D-ribose; Riboflavin; L-Rhamnose; SKF 104557 (N-Despropyl Ropinirole); SKF 104557 Carbamyl Glucuronide; SKF 96990; SKF 96990 Glucuronide; Hydroxy Ropinirole; SKF 89124 Glucuronide; rosuvastatin; rosuvastatin-glucuronide; Salicin; Sb-611855 (Intermediate Of M3); Sb_Y (Intermediate Of M4); D-glucitol; SCH 488128; SCH 57871; SCH 57871 Glucuronide; selenate; selenite; D-serine; L-serine; Nw 1689 (N-Dealkylated Safinamide); Nw 1689 Acyl Glucuronide; Sulfathiazole; Sulfathiazole Glucuronide; Siroheme; simvastatin-acyl-glucuronide; 2-Sulfamoylacetylphenol; 2-Sulfamoylacetylphenol Glucuronide; simvastatin dihydroxy acid form; SN-38; SN38 glucuronide; sulfate; Spermidine; Sulfinpyrazone; Sulfinpyrazone Glucuronide; Sulfinpyrazone Sulfone; Sulfinpyrazone Sulfone Glucuronide; Sitagliptin; Sitagliptin M3 (Ether Glucuronide Conjugate Of A Hydroxylated Derivative); Sitagliptin M4 (N-Carbomyl Glucuronide Conjugate); Succinate; Sucrose; sulfoacetate; D-Tagaturonate; N-(2-Methyl-3-Chlorophenyl)-Anthranilic Acid; Taurine; Troglitazone; Troglitazone Glucuronide; 5,6,7,8-Tetrahydrofolate; Thiamin; L-threonine; thiomethyl-sulphoxide-conjugate-acetaminophen; Thymidine; Tolfenamic Acid; Tolfenamic Acid 1A; Tolfenamic Acid 1B; Tolfenamic Acid 1X; Tolfenamic Acid 2; Tolfenamic Acid 2A; Tolfenamic Acid 3; Tolfenamic Acid 4; N-(2-Hydroxymethyl-3-Chlorophenyl)-Anthranilic Acid; N-(2-Hydroxymethyl-3-Chloro-4-Hydroxyphenyl)-Anthranilic Acid; N-(2-Formyl-3-Chlorophenyl) Anthranilic Acid; N-(2-Methyl-3- Chloro-4-Hydroxyphenyl)-Anthranilic Acid; Tolfenamic Acid M4A; N-(2-Methyl-3-Chloro-5-Hydroxyphenyl)-Anthranilic Acid; Tolfenamic Acid M5A; Tolfenamic Acid M5B; N-(2-Carboxy-3-Chlorophenyl)-Anthranilic Acid; N-(2-Methyl-3-Chloro-4-Metoxyphenyl)-Anthranilic Acid; Telmisartan; Telmisartan Glucuronide; trimethylamine; thiomethyl-conjugate-acetaminophen; Trimethylamine N-oxide; Tolcapone; Tolcapone N-Acetyl Amino Metabolite; Tolcapone N-Acetyl Amino Glucuronide; Tolcapone Amine Derivative; Tolcapone Amine Glucuronide; Tolcapone 3-Beta-D-Glucuronide; Tempol 1-O-Glucuronide And 4-O-Glucoside; Tempol 4-O-Glucoside; Tempol 4-O-Glucuronide; Tempol Hydroxylamine; Trehalose; L-tryptophan; thiomethyl-sulphoxide-acetaminophen-glucuronide; thiosulfate(2-); tetradecanoate (n-C14:0); L-tyrosine; uracil; Uridine; L-valine; Xanthine; xanthosine; aldehydo-D-xylose; Zinc.